One subsystem of Lactobacillus reuteri strain An166 (Tjmoutinho/Lactobacillus), a genome-scale metabolic model of Limosilactobacillus reuteri: 11 reactions and 9 genes.
The model file names no subsystems; reactions are grouped by the subsystem or pathway that their identifiers have in BiGG, VMH, KEGG or MetaCyc, so a group may be only a fragment of its pathway.

reaction | equation | compartment | EC | gene rule | PMID
ATP:pantothenate 4'-phosphotransferase | ATP + PAN <-> ADP + H+ + 4-phosphopantothenate | cytosol | 2.7.1.33 | 1598_._313_._peg_._1195 or 1598_._313_._peg_._1195 | -
(R)-4'-Phosphopantothenate:L-cysteine ligase | CTP + L-Cysteine + 4-phosphopantothenate -> PPi + CMP + 2 H+ + (R)-4'-Phosphopantothenoyl-L-cysteine | cytosol | 6.3.2.5 | 1598_._313_._peg_._1146 | -
ATP:pantothenate 4'-phosphotransferase | ATP + N-Pantothenoylcysteine <-> ADP + H+ + (R)-4'-Phosphopantothenoyl-L-cysteine | cytosol | 2.7.1.33 | 1598_._313_._peg_._1195 | -
N-[(R)-4'-Phosphopantothenoyl]-L-cysteine carboxy-lyase | H+ + (R)-4'-Phosphopantothenoyl-L-cysteine -> CO2 + Phosphopantetheine | cytosol | 4.1.1.36 | 1598_._313_._peg_._1146 and 1598_._313_._peg_._1146 | -
ATP:pantetheine-4'-phosphate adenylyltransferase | ATP + Phosphopantetheine <-> PPi + Dephospho-CoA | cytosol | 2.7.7.3 | 1598_._313_._peg_._1749 | -
ATP:dephospho-CoA 3'-phosphotransferase | ATP + Dephospho-CoA -> ADP + CoA + H+ | cytosol | 2.7.1.24 | 1598_._313_._peg_._626 | -
ATP:pantothenate 4'-phosphotransferase | ATP + Pantetheine <-> ADP + H+ + Phosphopantetheine | cytosol | 2.7.1.33, 2.7.1.34 | 1598_._313_._peg_._1195 | -
[Acyl-carrier-protein] 4'-pantetheine-phosphohydrolase | 2 H+ + Phosphopantetheine + apo-ACP -> H2O + ACP | cytosol | 3.1.4.14 | - | -
(R)-4'-Phosphopantothenate:L-cysteine ligase | ATP + L-Cysteine + 4-phosphopantothenate -> PPi + AMP + 2 H+ + (R)-4'-Phosphopantothenoyl-L-cysteine | cytosol | 6.3.2.5, 6.3.2.51 | 1598_._313_._peg_._1146 | -
(R)-Pantoate:NADP+ 2-oxidoreductase | NADP + Pantoate <-> NADPH + H+ + 2-Dehydropantoate | cytosol | 1.1.1.169 | (1598_._313_._peg_._1329 or 1598_._313_._peg_._1963 or 1598_._313_._peg_._1965 or 1598_._313_._peg_._874) or (1598_._313_._peg_._1329 or 1598_._313_._peg_._1963 or 1598_._313_._peg_._1965 or 1598_._313_._peg_._874) | -
5,10-Methylenetetrahydrofolate:3-methyl-2-oxobutanoate hydroxymethyltransferase | H2O + 3-Methyl-2-oxobutanoate + 5-10-Methylenetetrahydrofolate <-> Tetrahydrofolate + 2-Dehydropantoate | cytosol | 2.1.2.11 | 1598_._313_._peg_._1895 | -

Subsystem: Pantothenate and CoA biosynthesis